One subsystem of AGORA2 Salmonella enterica subsp enterica serovar Enteritidis str SE8a, a genome-scale metabolic model of Salmonella enterica subsp enterica serovar Enteritidis str SE8a, version 2.01: 4 reactions and 4 genes.

reaction | equation | compartment | EC | gene rule | PMID
NADH:hydroxylamine oxidoreductase | H2O + NAD+ + Ammonium ⇌ 2 H+ + Hydroxylamine + NADH | cytosol | - | WP_000458786.1 or SEE8A_RS44300 | -
nitric oxide dioxygenase | NADH + 2 Nitric oxide + 2 O2 → H+ + NAD+ + 2 Nitrate | cytosol | 1.14.12.17 | 696870.3.1346_88.peg | -
nitric oxide dioxygenase | NADPH + 2 Nitric oxide + 2 O2 → H+ + NADP+ + 2 Nitrate | cytosol | 1.14.12.17 | 696870.3.1346_88.peg | -
Ureidoglycolate hydrolase | H2O + 2 H+ + (-)-Ureidoglycolate → CO2 + glyoxylate + 2 Ammonium | cytosol | 3.5.3.19 | SEE8A_RS39815 | -

Genes: WP_000458786.1, SEE8A_RS44300, 696870.3.1346_88.peg, SEE8A_RS39815

Subsystem: Nitrogen metabolism